Lysine biosynthesis in Lactiplantibacillus plantarum
Subsystem of Lactobacillus plantarum strain Nizo2806 (Tjmoutinho/Lactobacillus), a genome-scale metabolic model of Lactiplantibacillus plantarum. It holds 7 reactions and 4 genes.
The model file names no subsystems; reactions are grouped by the subsystem or pathway that their identifiers have in BiGG, VMH, KEGG or MetaCyc, so a group may be only a fragment of its pathway.

reaction | equation | compartment | EC | gene rule | PMID
N6-Acetyl-LL-2,6-diaminoheptanedioate amidohydrolase | H2O + N-acetyl-LL-2,6-diaminopimelate <=> Acetate + LL-2,6-Diaminopimelate | cytosol | 3.5.1.47 | 1590_._218_._peg_._2617 | -
LL-2,6-Diaminoheptanedioate 2-epimerase | LL-2,6-Diaminopimelate <=> meso-2,6-Diaminopimelate | cytosol | 5.1.1.7 | 1590_._218_._peg_._963 | -
meso-2,6-diaminoheptanedioate carboxy-lyase (L-lysine-forming) | H+ + meso-2,6-Diaminopimelate <=> CO2 + L-Lysine | cytosol | 4.1.1.20 | 1590_._218_._peg_._239 | -
UDP-N-acetylmuramoyl-L-alanyl-D-glutamate:(L)-meso-2,6-diaminoheptanedioate gamma-ligase (ADP-forming) | ATP + meso-2,6-Diaminopimelate + UDP-N-acetylmuramoyl-L-alanyl-D-glutamate => ADP + Phosphate + H+ + UDP-N-acetylmuramoyl-L-alanyl-D-gamma-glutamyl-meso-2-6-diaminopimelate | cytosol | 6.3.2.13 | - | -
UDP-N-acetylmuramoyl-L-alanyl-D-glutamyl-meso-2,6-diaminoheptanedioate:D-alanyl-D-alanine ligase(ADP-forming) | ATP + Ala-Ala + UDP-N-acetylmuramoyl-L-alanyl-D-gamma-glutamyl-meso-2-6-diaminopimelate => ADP + Phosphate + H+ + UDP-N-acetylmuramoyl-L-alanyl-D-glutamyl-6-carboxy-L-lysyl-D-alanyl- D-alanine | cytosol | 6.3.2.10, 6.3.2.15 | - | -
rxn03012 | L-2-Amino-6-oxopimelate => H2O + H+ + tetrahydrodipicolinate | cytosol | 3.5.99.- | - | -
Acetyl-CoA:L-2,3,4,5-tetrahydrodipicolinate N2-acetyltransferase | H2O + Acetyl-CoA + tetrahydrodipicolinate <=> CoA + L-2-Acetamido-6-oxopimelate | cytosol | 2.3.1.89 | 1590_._218_._peg_._2616 | -